Path2Models BMID000000140499: Retinol metabolism
Organism: Bacillus cereus (strain AH820)
3 reactions and 9 genes.
The model assigns no subsystems; reactions are grouped by the KEGG pathway of their KEGG reaction, so a group may be only a fragment of its pathway. Arrows are two-way because the pipeline did not curate directions.

1. retinol:NAD+ oxidoreductase (MNXR4592_i), EC 1.1.1.1, 1.1.1.105
   H(+) + NADH(2-) + retinal <-> all-trans-retinol + NAD(+)  (intracellular)
   Genes: BCAH820_2293 or BCAH820_2606 or BCAH820_3133 or BCAH820_3522 or BCAH820_B0169
   KEGG R02124

2. retinol: NADP+ oxidoreductase (MNXR4593_i), EC 1.1.1.-, 1.1.1.105, 1.1.1.300
   H(+) + retinal + NADPH <-> all-trans-retinol + NADP(+)  (intracellular)
   Genes: BCAH820_2293 or BCAH820_2606 or BCAH820_3133 or BCAH820_3522 or BCAH820_B0169
   KEGG R08379

3. retinyl-palmitate palmitohydrolase (MNXR6164_i), EC 3.1.1.-, 3.1.1.1, 3.1.1.13, 3.1.1.21, 3.1.1.3, 3.1.1.64
   H2O + all-trans-retinyl palmitate <-> H(+) + palmitate + all-trans-retinol  (intracellular)
   Genes: MetaCyc_GHSL_2746_MONOMER or MetaCyc_GHSL_3061_MONOMER or MetaCyc_GHSL_3666_MONOMER or MetaCyc_GHSL_5230_MONOMER
   KEGG R02368